One subsystem of Path2Models BMID000000142350, a genome-scale metabolic model of Megamonas hypermegale ART12/1: 3 reactions and 3 genes.
The model assigns no subsystems; reactions are grouped by the KEGG pathway of their KEGG reaction, so a group may be only a fragment of its pathway. Arrows are two-way because the pipeline did not curate directions.

reaction | equation | compartment | EC | gene rule | PMID
5,10-Methylenetetrahydrofolate:glycine hydroxymethyltransferase | (6R)-5,10-methylenetetrahydrofolate + H2O + glycine <-> L-serine + (6S)-5,6,7,8-tetrahydrofolate | intracellular | 2.1.2.1 | MHY_07050 or MHY_28910 | -
L-Asparagine amidohydrolase | NH4(+) + L-aspartate(1-) <-> L-asparagine zwitterion + H2O | intracellular | 3.5.1.1, 3.5.1.38, 3.5.5.4 | MHY_04670 | -
L-aspartate:ammonia ligase (AMP-forming) | H(+) + diphosphate(3-) + AMP + L-asparagine zwitterion <-> NH4(+) + ATP + L-aspartate(1-) | intracellular | 6.3.1.1, 6.3.5.4 | MHY_04670 | -

Genes: MHY_04670, MHY_07050, MHY_28910

Subsystem: Cyanoamino acid metabolism